Glyoxylate Metabolism in Achromobacter xylosoxidans
Subsystem of Achromobacter xylosoxidans GCA_014353695.1 (cristalzucsd/Achromobacter_xylosoxidans), a genome-scale metabolic model of Achromobacter xylosoxidans. It holds 5 reactions and 4 genes.
The model file names no subsystems; reactions are grouped by the subsystem or pathway that their identifiers have in BiGG, VMH, KEGG or MetaCyc, so a group may be only a fragment of its pathway.

1. Glycerate kinase (GLYCK), EC 2.7.1.31
   ATP + (R)-Glycerate → H+ + 3-Phospho-D-glycerate + ADP  (cytoplasm)
   Genes: G_MBD0869509__46__1

2. Dehydroglycine Hydratase (DHGLYH)
   H+ + Dehydroglycine + H2O → Glyoxylate + Ammonium  (cytoplasm)
   Genes: G_MBD0869246__46__1

3. Glycolate dehydrogenase (NAD) (GLYCLTDx), EC 1.1.1.79, 1.1.1.26, 1.1.1.29
   H+ + Glyoxylate + NADH → Glycolate + NAD+  (cytoplasm)
   Genes: G_MBD0869232__46__1

4. Glycolate dehydrogenase (NADP) (GLYCLTDy), EC 1.1.1.79
   H+ + Glyoxylate + NADPH → Glycolate + NADP+  (cytoplasm)
   Genes: G_MBD0869232__46__1

5. Glyoxalate carboligase (GLXCL), EC 4.1.1.47
   H+ + 2 Glyoxylate → 2-Hydroxy-3-oxopropanoate + CO2  (cytoplasm)
   Genes: G_MBD0869734__46__1

Genes: G_MBD0869232__46__1, G_MBD0869509__46__1, G_MBD0869246__46__1, G_MBD0869734__46__1